Path2Models BMID000000142135: Biotin metabolism
Organism: Helicobacter pylori (strain 35A)
16 reactions and 10 genes.
The model assigns no subsystems; reactions are grouped by the KEGG pathway of their KEGG reaction, so a group may be only a fragment of its pathway. Arrows are two-way because the pipeline did not curate directions.

- H(+) + AMP + Holo-[carboxylase] ⇌ biotinyl-5'-AMP + Apo-[carboxylase] in the intracellular. Biotinyl-5'-AMP:apo-[carboxylase] ligase (AMP-forming) (EC 6.3.4.10, 6.3.4.11, 6.3.4.15, 6.3.4.9), encoded by HMPREF4655_21329.
- H(+) + ATP + biotin ⇌ diphosphate(3-) + biotinyl-5'-AMP in the intracellular. biotin:CoA ligase (AMP-forming) (EC 6.2.1.11, 6.3.4.10, 6.3.4.11, 6.3.4.15, 6.3.4.9), encoded by HMPREF4655_21329.
- 3 H(+) + dethiobiotin(1-) + ADP + phosphate ⇌ 7,8-diaminononanoate cation + CO(2) + ATP in the intracellular. 7,8-Diaminononanoate:carbon-dioxide cyclo-ligase (EC 6.3.3.3), encoded by HMPREF4655_21552.
- H(+) + L-alanine zwitterion + pimeloyl-CoA(5-) ⇌ 8-amino-7-oxononanoic acid zwitterion + CoA + CO(2) in the intracellular. 6-Carboxyhexanoyl-CoA:L-alanine C-carboxyhexanoyltransferase (decarboxylating) (EC 2.3.1.47), encoded by HMPREF4655_21003.
- 8-amino-7-oxononanoic acid zwitterion + S-adenosyl-L-methionine ⇌ 7,8-diaminononanoate cation + S-adenosyl-4-methylthio-2-oxobutanoate in the intracellular. S-Adenosyl-L-methionine:8-amino-7-oxononanoate aminotransferase (EC 2.6.1.62), encoded by HMPREF4655_21210.
- 8-amino-7-oxononanoic acid zwitterion + CO(2) + holo-[acyl-carrier protein] ⇌ Pimelyl-[acyl-carrier protein] + L-alanine zwitterion in the intracellular. RXN-11484.c (EC 2.3.1.47), encoded by HMPREF4655_21003.
- CO(2) + holo-[acyl-carrier protein] + 3-Ketopimeloyl-[acp] methyl ester ⇌ carboxyacetyl-[acyl-carrier protein] + Glutaryl-[acp] methyl ester in the intracellular. glutaryl-[acp]-methyl-ester:malonyl-[acyl-carrier protein] C-acyltransferase (decarboxylating) (EC 2.3.1.179, 2.3.1.41), encoded by HMPREF4655_21042.
- H(+) + NADPH + Enoylglutaryl-[acp] methyl ester ⇌ NADP(+) + Glutaryl-[acp] methyl ester in the intracellular. glutaryl-[acp]-methyl-ester:NADP+ oxidoreductase (EC 1.3.1.10), encoded by HMPREF4655_20435.
- H(+) + NADPH + 3-Ketoglutaryl-[acp] methyl ester ⇌ NADP(+) + 3-Hydroxyglutaryl-[acp] methyl ester in the intracellular. 3-hydroxyglutaryl-[acp]-methyl-ester:NADP+ oxidoreductase (EC 1.1.1.100), encoded by HMPREF4655_21040.
- H2O + Enoylglutaryl-[acp] methyl ester ⇌ 3-Hydroxyglutaryl-[acp] methyl ester in the intracellular. 3-hydroxyglutaryl-[acp]-methyl-ester hydro-lyase (EC 4.2.1.59), encoded by HMPREF4655_20237.
- H(+) + NADPH + 3-Ketopimeloyl-[acp] methyl ester ⇌ NADP(+) + 3-Hydroxypimeloyl-[acp] methyl ester in the intracellular. 3-hydroxypimeloyl-[acp]-methyl-ester:NADP+ oxidoreductase (EC 1.1.1.100), encoded by HMPREF4655_21040.
- H2O + Enoylpimeloyl-[acp] methyl ester ⇌ 3-Hydroxypimeloyl-[acp] methyl ester in the intracellular. 3-hydroxypimeloyl-[acp]-methyl-ester hydro-lyase (EC 4.2.1.59), encoded by HMPREF4655_20237.
- H(+) + NADPH + Enoylpimeloyl-[acp] methyl ester ⇌ Pimelyl-[acyl-carrier protein] methyl ester + NADP(+) in the intracellular. pimelyl-[acyl-carrier protein]-methyl-ester:NADP+ oxidoreductase (EC 1.3.1.10), encoded by HMPREF4655_20435.
- H(+) + S-adenosyl-L-homocysteine + Malonyl-[acp] methyl ester ⇌ S-adenosyl-L-methionine + carboxyacetyl-[acyl-carrier protein] in the intracellular. S-adenosyl-L-methionine:malonyl-CoA O-methyltransferase (EC 2.1.1.197), encoded by HMPREF4655_21446.
- 2 H(+) + dethiobiotin(1-) + 2 S-adenosyl-L-methionine + 2 e(-) + a sulfur acceptor ⇌ biotin + 2 5'-deoxyadenosine + 2 L-methionine zwitterion in the intracellular. dethiobiotin:sulfur sulfurtransferase (EC 2.8.1.6), encoded by HMPREF4655_21560.
- CO(2) + holo-[acyl-carrier protein] + 3-Ketoglutaryl-[acp] methyl ester ⇌ carboxyacetyl-[acyl-carrier protein] + Malonyl-[acp] methyl ester in the intracellular. malonyl-[acyl-carrier protein]-methyl-ester:malonyl-[acyl-carrier protein] C-acyltransferase (EC 2.3.1.179, 2.3.1.41), encoded by HMPREF4655_21042.

Genes: HMPREF4655_21329, HMPREF4655_21560, HMPREF4655_21552, HMPREF4655_21210, HMPREF4655_21003, HMPREF4655_21446, HMPREF4655_21040, HMPREF4655_20237, HMPREF4655_20435, HMPREF4655_21042